One subsystem of Path2Models BMID000000140675, a genome-scale metabolic model of Bacillus anthracis str. Ames: 18 reactions and 19 genes.
The model assigns no subsystems; reactions are grouped by the KEGG pathway of their KEGG reaction, so a group may be only a fragment of its pathway. Arrows are two-way because the pipeline did not curate directions.

1. Biotinyl-5'-AMP:apo-[carboxylase] ligase (AMP-forming), EC 6.3.4.10, 6.3.4.11, 6.3.4.15, 6.3.4.9
   H(+) + AMP + Holo-[carboxylase] <-> biotinyl-5'-AMP + Apo-[carboxylase]  (intracellular)
   Genes: BA_1560
   KEGG R05145

2. biotin:CoA ligase (AMP-forming), EC 6.2.1.11, 6.3.4.10, 6.3.4.11, 6.3.4.15, 6.3.4.9
   H(+) + ATP + biotin <-> diphosphate(3-) + biotinyl-5'-AMP  (intracellular)
   Genes: BA_1560
   KEGG R01074

3. 7,8-Diaminononanoate:carbon-dioxide cyclo-ligase, EC 6.3.3.3
   3 H(+) + dethiobiotin(1-) + ADP + phosphate <-> 7,8-diaminononanoate cation + CO(2) + ATP  (intracellular)
   Genes: BA_4340
   KEGG R03182

4. 6-Carboxyhexanoyl-CoA:L-alanine C-carboxyhexanoyltransferase (decarboxylating), EC 2.3.1.47
   H(+) + L-alanine zwitterion + pimeloyl-CoA(5-) <-> 8-amino-7-oxononanoic acid zwitterion + CoA + CO(2)  (intracellular)
   Genes: BA_4339
   KEGG R03210

5. S-Adenosyl-L-methionine:8-amino-7-oxononanoate aminotransferase, EC 2.6.1.62
   8-amino-7-oxononanoic acid zwitterion + S-adenosyl-L-methionine <-> 7,8-diaminononanoate cation + S-adenosyl-4-methylthio-2-oxobutanoate  (intracellular)
   Genes: BA_4341
   KEGG R03231

6. RXN-11484.c, EC 2.3.1.47
   8-amino-7-oxononanoic acid zwitterion + CO(2) + holo-[acyl-carrier protein] <-> Pimelyl-[acyl-carrier protein] + L-alanine zwitterion  (intracellular)
   Genes: BA_4339
   KEGG R10124

7. pimelyl-[acyl-carrier protein] methyl ester hydrolase, EC 3.1.1.85
   Pimelyl-[acyl-carrier protein] + methanol <-> Pimelyl-[acyl-carrier protein] methyl ester + H2O  (intracellular)
   Genes: BA_4338
   KEGG R09725

8. pimelyl-[acyl-carrier protein]-methyl-ester:NADP+ oxidoreductase, EC 1.3.1.10
   H(+) + NADPH + Enoylpimeloyl-[acp] methyl ester <-> Pimelyl-[acyl-carrier protein] methyl ester + NADP(+)  (intracellular)
   Genes: BA_1232
   KEGG R10122

9. 3-hydroxyglutaryl-[acp]-methyl-ester:NADP+ oxidoreductase, EC 1.1.1.100
   H(+) + NADPH + 3-Ketoglutaryl-[acp] methyl ester <-> NADP(+) + 3-Hydroxyglutaryl-[acp] methyl ester  (intracellular)
   Genes: BA_1958 or BA_3385 or BA_3440 or BA_3610 or BA_3921 or BA_3989 or BA_4874
   KEGG R10116

10. 3-hydroxyglutaryl-[acp]-methyl-ester hydro-lyase, EC 4.2.1.59
   H2O + Enoylglutaryl-[acp] methyl ester <-> 3-Hydroxyglutaryl-[acp] methyl ester  (intracellular)
   Genes: BA_2900 or BA_5508
   KEGG R10117

11. glutaryl-[acp]-methyl-ester:NADP+ oxidoreductase, EC 1.3.1.10
   H(+) + NADPH + Enoylglutaryl-[acp] methyl ester <-> NADP(+) + Glutaryl-[acp] methyl ester  (intracellular)
   Genes: BA_1232
   KEGG R10118

12. glutaryl-[acp]-methyl-ester:malonyl-[acyl-carrier protein] C-acyltransferase (decarboxylating), EC 2.3.1.179, 2.3.1.41
   CO(2) + holo-[acyl-carrier protein] + 3-Ketopimeloyl-[acp] methyl ester <-> carboxyacetyl-[acyl-carrier protein] + Glutaryl-[acp] methyl ester  (intracellular)
   Genes: BA_1185
   KEGG R10119

13. S-adenosyl-L-methionine:malonyl-CoA O-methyltransferase, EC 2.1.1.197
   H(+) + S-adenosyl-L-homocysteine + Malonyl-[acp] methyl ester <-> S-adenosyl-L-methionine + carboxyacetyl-[acyl-carrier protein]  (intracellular)
   Genes: BA_4337
   KEGG R09543

14. dethiobiotin:sulfur sulfurtransferase, EC 2.8.1.6
   2 H(+) + dethiobiotin(1-) + 2 S-adenosyl-L-methionine + 2 e(-) + a sulfur acceptor <-> biotin + 2 5'-deoxyadenosine + 2 L-methionine zwitterion  (intracellular)
   Genes: BA_4336
   KEGG R01078

15. malonyl-[acyl-carrier protein]-methyl-ester:malonyl-[acyl-carrier protein] C-acyltransferase, EC 2.3.1.179, 2.3.1.41
   CO(2) + holo-[acyl-carrier protein] + 3-Ketoglutaryl-[acp] methyl ester <-> carboxyacetyl-[acyl-carrier protein] + Malonyl-[acp] methyl ester  (intracellular)
   Genes: BA_1185
   KEGG R10115

16. 3-hydroxypimeloyl-[acp]-methyl-ester:NADP+ oxidoreductase, EC 1.1.1.100
   H(+) + NADPH + 3-Ketopimeloyl-[acp] methyl ester <-> NADP(+) + 3-Hydroxypimeloyl-[acp] methyl ester  (intracellular)
   Genes: BA_1958 or BA_3385 or BA_3440 or BA_3610 or BA_3921 or BA_3989 or BA_4874
   KEGG R10120

17. 3-hydroxypimeloyl-[acp]-methyl-ester hydro-lyase, EC 4.2.1.59
   H2O + Enoylpimeloyl-[acp] methyl ester <-> 3-Hydroxypimeloyl-[acp] methyl ester  (intracellular)
   Genes: BA_2900 or BA_5508
   KEGG R10121

18. R04869, EC 3.4.-.-
   2 H2O + Holo-[carboxylase] <-> Biocytin + 2 a peptide  (intracellular)
   Genes: BA_4422
   KEGG R04869

Genes: BA_1560, BA_4336, BA_4340, BA_4341, BA_4422, BA_4339, BA_4338, BA_4337, BA_1958, BA_3385, BA_3440, BA_3610, BA_3921, BA_3989, BA_4874, BA_2900, BA_5508, BA_1232, BA_1185

Subsystem: Biotin metabolism